AGORA2 Streptococcus pneumoniae GA08780: Vitamin B12 metabolism
Organism: Streptococcus pneumoniae GA08780
11 reactions and 1 gene.

1. adenosylcobyric acid synthase (glutamine-hydrolysing) (ADCYRS), EC 6.3.5.10
   Adenosyl cobyrinate diamide + 4 ATP + 4 L-glutamine + 4 Water → adenosyl-cobyric acid + 4 ADP + 4 L-glutamate + 4 proton + 4 hydrogenphosphate  (cytosol)
   Genes: 760758.3.1567.peg
   MetaNetX MNXR81554

2. Cobinamide adenyltransferase (CBIAT), EC 2.5.1.17
   ATP + Cobinamide + proton ⇌ Adenosyl cobinamide + triphosphate(5-)  (cytosol)
   MetaNetX MNXR81868

3. Adenosyl cobinamide kinase (ADOCBIK), EC 2.7.1.156
   Adenosyl cobinamide + ATP → Adenosyl cobinamide phosphate + ADP + proton  (cytosol)
   MetaNetX MNXR81559

4. Adenosyl cobinamide phosphate guanyltransferase (ACBIPGT), EC 2.7.1.156
   Adenosyl cobinamide phosphate + GTP + proton → Adenosine-GDP-cobinamide + Diphosphate  (cytosol)
   MetaNetX MNXR356

5. Adenosylcobalamin 5-phosphate synthase (ADOCBLS), EC 3.1.3.73
   Adenosine-GDP-cobinamide + N1-(alpha-D-ribosyl)-5,6-dimethylbenzimidazole → Adenosylcobalamin + GMP + proton  (cytosol)
   MetaNetX MNXR81563

6. Oxygen Independent coproporphyrinogen-III oxidase (CPPPGO2), EC 1.3.99.22
   2 S-Adenosyl-L-methionine + Coproporphyrinogen III → 2 Carbon dioxide + 2 5-Deoxyadenosine + 2 L-methionine + Protoporphyrinogen IX  (cytosol)
   MetaNetX MNXR1273

7. protoporphyrinogen oxidase (anaerobic) (PPPGO3), EC 1.3.3.4
   3 Fumarate + Protoporphyrinogen IX → Protoporphyrin + 3 Succinate  (cytosol)
   MetaNetX MNXR69778

8. alpha-ribazole 5-phosphate phosphatase (RZ5PP), EC 3.1.3.-
   N1-(5-Phospho-alpha-D-ribosyl)-5,6-dimethylbenzimidazole + Water → hydrogenphosphate + N1-(alpha-D-ribosyl)-5,6-dimethylbenzimidazole  (cytosol)
   MetaNetX MNXR4671

9. uroporphyrinogen methyltransferase (UPP3MT), EC 2.1.1.107
   2 S-Adenosyl-L-methionine + Uroporphyrinogen III → 2 S-Adenosyl-L-homocysteine + dihydrosirohydrochlorin + proton  (cytosol)
   MetaNetX MNXR5286

10. sirohydrochlorin dehydrogenase (NAD) (SHCHD2), EC 1.3.1.76, 2.1.1.107
   dihydrosirohydrochlorin + Nicotinamide adenine dinucleotide → proton + Nicotinamide adenine dinucleotide - reduced + sirohydrochlorin  (cytosol)
   MetaNetX MNXR69898

11. sirohydrochlorin ferrochelatase (SHCHF), EC 2.1.1.107, 1.3.1.76, 4.99.1.4
   Fe2+ + sirohydrochlorin → 3 proton + Siroheme  (cytosol)
   MetaNetX MNXR69900